1496.5997.PATRIC.KEGGprot.bhi (csbl/cdifficile_diet_interactions): Galactose metabolism
Organism: an organism or community that the file does not name
14 reactions and 42 genes.
The model file names no subsystems; reactions are grouped by the subsystem or pathway that their identifiers have in BiGG, VMH, KEGG or MetaCyc, so a group may be only a fragment of its pathway.
The model names genes by KEGG entries, such as cdf:CD630_22800. These are probably homologs, not this organism's own genes.

reaction | equation | compartment | EC | gene rule | PMID
Protein-N(pai)-phosphohistidine:sugar N(pai)-phosphotransferase | Dulcose + Protein N-pros-phosphohistidine ⇌ Galactitol 1-phosphate + Protein histidine | cytosol | 2.7.1.69 | cdf:CD630_22800 or toc:Toce_1446 or cdf:CD630_00430 or cdf:CD630_22820 or cdf:CD630_10830 or cdc:CD196_2136 or pdc:CDIF630_00104 or cdc:CD196_2168 or cdf:CD630_23260 or cdf:CD630_23270 or cdf:CD630_00410 | -
Protein-N(pai)-phosphohistidine:sugar N(pai)-phosphotransferase | beta-Lactose + Protein N-pros-phosphohistidine ⇌ Lactose-6-phosphate + Protein histidine | cytosol | 2.7.1.69 | scv:A4G25_04595 or sll:SLITO_v1c06890 or cbv:U729_2187 or str:Sterm_3457 or eat:EAT1b_1051 or sscu:CEP64_06360 or lalw:BTM29_10595 or cac:CA_C2965 or erm:EYR00_14535 or roc:HF520_11835 or cia:BEN51_10670 or sri:SELR_04240 or schr:DWB92_03165 or str:Sterm_3458 or csb:CLSA_c41100 or ssch:LH95_06740 | -
Protein-N(pai)-phosphohistidine:N-Acetyl-D-galactosamine N(pai)-phosphotransferase | N-Acetyl-beta-D-galactosamine + Protein N-pros-phosphohistidine ⇌ N-Acetyl-D-galactosamine 6-phosphate + Protein histidine | cytosol | 2.7.1.69 | stea:C0679_02715 or arf:AR1Y2_0555 | -
4-epimerase | UDP-glucose ⇌ UDP-galactose | cytosol | 5.1.3.2 | cdc:CD196_2555 | -
UDPglucose:alpha-D-galactose-1-phosphate uridylyltransferase | D-Galactose 1-phosphate + UDP-glucose ⇌ UDP-galactose + Glucose-1-phosphate | cytosol | 2.7.7.12 | cdf:CD630_13400 | -
ATP:D-tagatose-6-phosphate 1-phosphotransferase | D-Tagatose 6-phosphate + ATP ⇌ ADP + H+ + D-Tagatose 1,6-biphosphate | cytosol | 2.7.1.11, 2.7.1.144, 2.7.1.56 | cdf:CD630_31100 or cdf:CD630_33950 or pdc:CDIF630_03359 or cdf:CD630_34510 | -
D-Tagatose 1,6-Bisphosphate D-Glyceraldehyde-3-Phosphate-Lyase (Glycerone-Phosphate-Forming) | D-Tagatose 1,6-biphosphate ⇌ Glycerone-phosphate + Glyceraldehyde3-phosphate | cytosol | 4.1.2.40 | cdf:CD630_30740 or cdc:CD196_3224 or lgo:JCM16774_0618 | -
CTP:D-Tagatose 6-phosphate 1-phosphotransferase | CTP + D-Tagatose 6-phosphate ⇌ H+ + CDP + D-Tagatose 1,6-biphosphate | cytosol | 2.7.1.11 | cdf:CD630_33950 or pdc:CDIF630_03359 | -
ITP:D-Tagatose 6-phosphate 1-phosphotransferase | ITP + D-Tagatose 6-phosphate ⇌ H+ + IDP + D-Tagatose 1,6-biphosphate | cytosol | 2.7.1.11 | cdf:CD630_33950 or pdc:CDIF630_03359 | -
UTP:D-Tagatose 6-phosphate 1-phosphotransferase | UTP + D-Tagatose 6-phosphate ⇌ UDP + H+ + D-Tagatose 1,6-biphosphate | cytosol | 2.7.1.11 | cdf:CD630_33950 or pdc:CDIF630_03359 | -
Sucrose Alpha-Glucohydrolase | H2O + Sucrose ⇌ D-Fructose + ALPHA-D-GLUCOSE | cytosol | 3.2.1.10, 3.2.1.20, 3.2.1.26 | cdf:CD630_04680 or bif:N288_07385 or cdc:CD196_1725 | -
Stachyose Fructohydrolase | Stachyose + H2O ⇌ Manninotriose + D-Fructose | cytosol | 3.2.1.26 | cdc:CD196_1725 | -
Raffinose Fructohydrolase | Melitose + H2O ⇌ Melibiose + D-Fructose | cytosol | 3.2.1.26 | cdc:CD196_1725 | -
Lactose galactohydrolase | H2O + beta-Lactose ⇌ beta D-Galactose + ALPHA-D-GLUCOSE | cytosol | 3.2.1.108 | mbas:ALGA_0699 | -

Genes: cdf:CD630_22800, toc:Toce_1446, cdf:CD630_00430, cdf:CD630_22820, cdf:CD630_10830, cdc:CD196_2136, pdc:CDIF630_00104, cdc:CD196_2168, cdf:CD630_23260, cdf:CD630_23270, cdf:CD630_00410, scv:A4G25_04595, sll:SLITO_v1c06890, cbv:U729_2187, str:Sterm_3457, eat:EAT1b_1051, sscu:CEP64_06360, lalw:BTM29_10595, cac:CA_C2965, erm:EYR00_14535, roc:HF520_11835, cia:BEN51_10670, sri:SELR_04240, schr:DWB92_03165, str:Sterm_3458, csb:CLSA_c41100, ssch:LH95_06740, cdf:CD630_30740, cdc:CD196_3224, lgo:JCM16774_0618, cdc:CD196_2555, stea:C0679_02715, arf:AR1Y2_0555, cdf:CD630_13400, cdf:CD630_31100, cdf:CD630_33950, pdc:CDIF630_03359, cdf:CD630_34510, cdf:CD630_04680, bif:N288_07385, cdc:CD196_1725, mbas:ALGA_0699